Vitamin B6 metabolism in Helicobacter pylori NQ4053
Subsystem of AGORA2 Helicobacter pylori NQ4053, a genome-scale metabolic model of Helicobacter pylori NQ4053, version 2.01. It holds 12 reactions and 13 genes.
Reactions are grouped by the subsystem they have in other AGORA2 strains.

reaction | equation | compartment | EC | gene rule | PMID
Erythrose 4-phosphate dehydrogenase | D-Erythrose 4-phosphate + H2O + NAD+ <=> 4-Phospho-D-erythronate + 2 H+ + NADH | cytoplasm | 1.2.1.72 | 992027.3.1427.peg or 992027.3.879.peg | -
Erythronate 4-phosphate (4per) dehydrogenase | 4-Phospho-D-erythronate + NAD+ <=> H+ + NADH + 2-Oxo-3-hydroxy-4-phosphobutanoate | cytoplasm | 1.1.1.290 | 992027.3.1120_4.peg or 992027.3.175_4.peg | -
O-Phospho-4-hydroxy-L-threonine:2-oxoglutarate aminotransferase | L-glutamate + 2-Oxo-3-hydroxy-4-phosphobutanoate <=> 2-Oxoglutarate + O-Phospho-4-hydroxy-L-threonine | cytoplasm | 2.6.1.52 | 992027.3.686.peg | -
4-Hydroxy-L-threonine synthase | H2O + O-Phospho-4-hydroxy-L-threonine => 4-Hydroxy-L-threonine + phosphate | cytoplasm | 4.2.3.1 | AYS37_RS00840 or WP_001117342.1 | -
NAD-dependent threonine 4-phosphate dehydrogenase | NAD+ + O-Phospho-4-hydroxy-L-threonine <=> 2-Amino-3-oxo-4-phosphonooxybutyrate + H+ + NADH | cytoplasm | 1.1.1.262 | 992027.3.64_6.peg | -
4-hydroxythreonine-4-phosphate dehydrogenase | 2-Amino-3-oxo-4-phosphonooxybutyrate + H+ => 3-Amino-2-oxopropyl phosphate + CO2 | cytoplasm | 1.1.1.262 | AYS37_RS00310 or WP_001074997.1 | -
pyridoxine 5-phosphate synthase | 3-Amino-2-oxopropyl phosphate + 1-deoxy-D-xylulose 5-phosphate => 2 H2O + H+ + Pyridoxine 5-phosphate + phosphate | cytoplasm | 2.6.99.2 | 992027.3.63.peg | -
4-(phosphonooxy)threonine:NAD oxidoreductase | NAD+ + O-Phospho-4-hydroxy-L-threonine <=> 3-Amino-2-oxopropyl phosphate + CO2 + NADH | cytoplasm | - | WP_001074997.1 or AYS37_RS00310 | -
Pyridoxine biosynthesis glutamine amidotransferase | Glyceraldehyde 3-phosphate + L-glutamine + D-ribulose 5-phosphate(2-) => L-glutamate + 3 H2O + H+ + phosphate + Pyridoxal 5-phosphate | cytoplasm | 2.4.2.- | - | -
Pyridoxamine Kinase | ATP + Pyridoxamine => ADP + H+ + Pyridoxamine 5-phosphate | cytoplasm | 2.7.1.35 | AYS37_RS04710 or WP_000261741.1 | -
Pyridoxal Kinase | ATP + Pyridoxal => ADP + H+ + Pyridoxal 5-phosphate | cytoplasm | 2.7.1.35 | AYS37_RS04710 or WP_000261741.1 | -
Pyridoxine Kinase | ATP + Pyridoxine => ADP + H+ + Pyridoxine 5-phosphate | cytoplasm | 2.7.1.35 | WP_000261741.1 or AYS37_RS04710 | -

Genes: AYS37_RS00840, WP_001117342.1, AYS37_RS00310, WP_001074997.1, 992027.3.1427.peg, 992027.3.879.peg, 992027.3.686.peg, 992027.3.63.peg, 992027.3.1120_4.peg, 992027.3.175_4.peg, 992027.3.64_6.peg, AYS37_RS04710, WP_000261741.1